191610.3 (emmamglass/ProbioticsAndWomensHealth): Lipoic acid metabolism
Organism: Corynebacterium atypicum
3 reactions and 2 genes.
The model file names no subsystems; reactions are grouped by the subsystem or pathway that their identifiers have in BiGG, VMH, KEGG or MetaCyc, so a group may be only a fragment of its pathway.
The model names genes by KEGG entries, such as cax:CATYP_07540. These are probably homologs, not this organism's own genes.

1. octanoyl-[acp]:protein N6-octanoyltransferase, EC 2.3.1.181
   Apoprotein + Octanoyl-ACP <=> Protein N6-(octanoyl)lysine + H+ + ACP  (cytosol)
   Genes: cax:CATYP_07540

2. ATP:lipoate adenylyltransferase, EC 2.7.7.63
   (R)-Lipoic acid + ATP => PPi + Lipoyl-AMP  (cytosol)
   Genes: cax:CATYP_06955

3. rxn07585, EC 2.7.7.63
   Lipoyl-AMP + Apoprotein <=> AMP + 2 H+ + Protein N6-(lipoyl)lysine  (cytosol)
   Genes: cax:CATYP_06955

Genes: cax:CATYP_07540, cax:CATYP_06955